One subsystem of Path2Models BMID000000142083, a genome-scale metabolic model of Bacillus megaterium WSH-002: 14 reactions and 12 genes.
The model assigns no subsystems; reactions are grouped by the KEGG pathway of their KEGG reaction, so a group may be only a fragment of its pathway. Arrows are two-way because the pipeline did not curate directions.

1. UDP-N-acetylmuramoyl-L-alanyl-D-glutamyl-meso-2,6-diaminoheptanedioate:D-alanyl-D-alanine ligase(ADP-forming), EC 6.3.2.10, 6.3.2.15
   H(+) + UDP-N-acetylmuramoyl-L-alanyl-D-glutamyl-6-carboxy-L-lysyl-D-alanyl-D-alanine + ADP + phosphate <=> UDP-N-acetylmuramoyl-L-alanyl-D-gamma-glutamyl-meso-2,6-diaminoheptanedioate(4-) + ATP + D-alanyl-D-alanine  (intracellular)
   Genes: BMWSH_5012
   KEGG R04617

2. D-alanine:D-alanine ligase (ADP-forming), EC 6.3.2.4
   H(+) + D-alanyl-D-alanine + ADP + phosphate <=> 2 D-alanine zwitterion + ATP  (intracellular)
   Genes: BMWSH_5013
   KEGG R01150

3. UDP-N-acetylmuramoyl-L-alanyl-D-glutamyl-L-lysine:alanyl-D-alanine ligase (ADP-forming), EC 6.3.2.10
   H(+) + ADP + UDP-N-acetyl-alpha-D-muramoyl-L-alanyl-gamma-D-glutamyl-L-lysyl-D-alanyl-D-alanine + phosphate <=> ATP + D-alanyl-D-alanine + UDP-N-acetylmuramoyl-L-alanyl-D-gamma-glutamyl-L-lysine(3-)  (intracellular)
   Genes: BMWSH_5012
   KEGG R04573

4. UDP-N-acetylmuramoyl-L-alanyl-D-glutamate:(L)-meso-2,6-diaminoheptanedioate gamma-ligase (ADP-forming), EC 6.3.2.13
   H(+) + UDP-N-acetylmuramoyl-L-alanyl-D-gamma-glutamyl-meso-2,6-diaminoheptanedioate(4-) + ADP + phosphate <=> ATP + meso-2,6-diaminopimelic acid dizwitterion + UDP-N-acetylmuramoyl-L-alanyl-D-glutamate(4-)  (intracellular)
   Genes: BMWSH_0947
   KEGG R02788

5. UDP-N-acetylmuramoyl-L-alanine:D-glutamate ligase(ADP-forming), EC 6.3.2.9
   H(+) + ADP + phosphate + UDP-N-acetylmuramoyl-L-alanyl-D-glutamate(4-) <=> UDP-N-acetylmuramoyl-L-alaninate(3-) + ATP + D-glutamate  (intracellular)
   Genes: BMWSH_0949
   KEGG R02783

6. UDP-N-acetylmuramate:L-alanine ligase (ADP-forming), EC 6.3.2.8
   H(+) + UDP-N-acetylmuramoyl-L-alaninate(3-) + ADP + phosphate <=> ATP + L-alanine zwitterion + UDP-N-acetyl-alpha-D-muramate  (intracellular)
   Genes: BMWSH_0423
   KEGG R03193

7. UDP-N-acetylmuramate:NADP+ oxidoreductase, EC 1.1.1.158
   H(+) + NADH(2-) + UDP-N-acetyl-3-O-(1-carboxylatovinyl)-alpha-D-glucosamine <=> UDP-N-acetyl-alpha-D-muramate + NAD(+)  (intracellular)
   Genes: BMWSH_0952
   KEGG R03191

8. UDP-N-acetylmuramate:NADP+ oxidoreductase, EC 1.1.1.158
   H(+) + UDP-N-acetyl-3-O-(1-carboxylatovinyl)-alpha-D-glucosamine + NADPH <=> NADP(+) + UDP-N-acetyl-alpha-D-muramate  (intracellular)
   Genes: BMWSH_0952
   KEGG R03192

9. undecaprenyl-diphosphate phosphohydrolase, EC 3.6.1.27
   H2O + Undecaprenyl diphosphate <=> H(+) + ditrans,octacis-undecaprenyl phosphate + phosphate  (intracellular)
   Genes: BMWSH_2050 or BMWSH_4794
   KEGG R05627

10. UDPMurAc(oyl-L-Ala-D-gamma-Glu-L-Lys-D-Ala-D-Ala):undecaprenyl-phosphate phospho-N-acetylmuramoyl-pentapeptide-transferase, EC 2.7.8.13
   undecaprenyldiphosphonato-N-acetylmuramoyl-L-alanyl-D-gamma-glutamyl-L-lysyl-D-alanyl-D-alanine + UMP(2-) <=> UDP-N-acetyl-alpha-D-muramoyl-L-alanyl-gamma-D-glutamyl-L-lysyl-D-alanyl-D-alanine + ditrans,octacis-undecaprenyl phosphate  (intracellular)
   Genes: BMWSH_0948
   KEGG R05629

11. UDP-N-acetylmuramoyl-L-alanyl-gamma-D-glutamyl-meso-2,6-diaminopimeloyl-D-alanyl-D-alanine:undecaprenyl-phosphate phospho-N-acetylmuramoyl-pentapeptide-transferase, EC 2.7.8.13
   UDP-N-acetylmuramoyl-L-alanyl-D-glutamyl-6-carboxy-L-lysyl-D-alanyl-D-alanine + ditrans,octacis-undecaprenyl phosphate <=> N-acetylmuramoyl-L-alanyl-D-glutamyl-meso-2,6-diaminopimelyl-D-alanyl-D-alanine-diphosphoundecaprenol + UMP(2-)  (intracellular)
   Genes: BMWSH_0948
   KEGG R05630

12. UDP-N-acetyl-D-glucosamine:undecaprenyl-diphospho-N-acetylmuramoyl-L-alanyl-gamma-D-glutamyl-meso-2,6-diaminopimeloyl-D-alanyl-D-alanine 4-beta-N-acetylglucosaminlytransferase, EC 2.4.1.227
   H(+) + N-acetylmuramoyl-L-alanyl-D-glutamyl-meso-2,6-diaminopimelyl-D-alanyl-D-alanine-diphosphoundecaprenyl-N-acetylglucosamine + UDP <=> N-acetylmuramoyl-L-alanyl-D-glutamyl-meso-2,6-diaminopimelyl-D-alanyl-D-alanine-diphosphoundecaprenol + UDP-N-acetyl-alpha-D-glucosamine(2-)  (intracellular)
   Genes: BMWSH_2149
   KEGG R05032, R06174

13. Phosphoenolpyruvate:UDP-N-acetyl-D-glucosamine 1-carboxyvinyl-transferase, EC 2.5.1.7
   UDP-N-acetyl-alpha-D-glucosamine(2-) + phosphoenolpyruvate <=> UDP-N-acetyl-3-O-(1-carboxylatovinyl)-alpha-D-glucosamine + phosphate  (intracellular)
   Genes: BMWSH_0108 or BMWSH_0134
   KEGG R00660

14. UDP-N-acetyl-D-glucosamine:N-acetyl-alpha-D-muramyl(oyl-L-Ala-gamma-D-Glu-L-Lys-D-Ala-D-Ala)-diphosphoundecaprenol 4-beta-N-acetylglucosaminlytransferase, EC 2.4.1.227
   H(+) + undecaprenyldiphosphonato-N-acetyl-(N-acetylglucosaminyl)muramoyl-L-alanyl-gamma-D-glutamyl-L-lysyl-D-alanyl-D-alanine + UDP <=> undecaprenyldiphosphonato-N-acetylmuramoyl-L-alanyl-D-gamma-glutamyl-L-lysyl-D-alanyl-D-alanine + UDP-N-acetyl-alpha-D-glucosamine(2-)  (intracellular)
   Genes: BMWSH_2149
   KEGG R05662, R06173

Subsystem: Peptidoglycan biosynthesis